Alanine, aspartate and glutamate metabolism - Pseudomonas putida S16
KEGG pathway ppt00250
Organism: Pseudomonas putida S16 (Prokaryotes > Bacteria > other Gammaproteobacteria > Pseudomonas)
Genes are placed on KEGG's reference pathway by orthology. The organism may not use every step.
Class: Metabolism > Amino acid metabolism

## Reactions
4-Aminobutanoate <=> Succinate semialdehyde. 4-Aminobutanoate + 2-Oxoglutarate <=> Succinate semialdehyde + L-Glutamate (R01648, EC 2.6.1.19). Catalysed by 5-aminovalerate/4-aminobutyrate aminotransferase: PPS_0205.
Succinate semialdehyde => Succinate. Succinate semialdehyde + NAD+ + H2O <=> Succinate + NADH + H+ (R00713, EC 1.2.1.16, 1.2.1.24). Catalysed by succinate-semialdehyde dehydrogenase / glutarate-semialdehyde dehydrogenase: PPS_0204, PPS_2310; succinate-semialdehyde dehydrogenase: PPS_2775.
Succinate semialdehyde => Succinate. Succinate semialdehyde + NADP+ + H2O <=> Succinate + NADPH + H+ (R00714, EC 1.2.1.16, 1.2.1.79). Catalysed by succinate-semialdehyde dehydrogenase / glutarate-semialdehyde dehydrogenase: PPS_0204, PPS_2310; succinate-semialdehyde dehydrogenase: PPS_2775.
L-Glutamate <=> Ammonia + 2-Oxoglutarate. L-Glutamate + NAD+ + H2O <=> 2-Oxoglutarate + Ammonia + NADH + H+ (R00243, EC 1.4.1.2). Catalysed by glutamate dehydrogenase: PPS_1644.
L-Glutamate <=> Ammonia + 2-Oxoglutarate. L-Glutamate + NADP+ + H2O <=> 2-Oxoglutarate + Ammonia + NADPH + H+ (R00248, EC 1.4.1.13, 1.4.1.4). Catalysed by glutamate dehydrogenase (NADP+): PPS_0672; glutamate synthase (NADPH) large chain: PPS_4921; glutamate synthase (NADPH) small chain: PPS_4920.
L-Glutamine + 2-Oxoglutarate => L-Glutamate. 2 L-Glutamate + NADP+ <=> L-Glutamine + 2-Oxoglutarate + NADPH + H+ (R00114, EC 1.4.1.13). Catalysed by glutamate synthase (NADPH) large chain: PPS_4921; glutamate synthase (NADPH) small chain: PPS_4920.
L-Glutamate => L-Glutamine. ATP + L-Glutamate + Ammonia <=> ADP + Orthophosphate + L-Glutamine (R00253, EC 6.3.1.2). Catalysed by glutamine synthetase: PPS_2194, PPS_2779, PPS_3155, PPS_3893, PPS_4893, PPS_5036, PPS_5037, PPS_5148.
L-Glutamine => Ammonia + L-Glutamate. L-Glutamine + H2O <=> L-Glutamate + Ammonia (R00256, EC 3.5.1.2, 3.5.1.38, 6.3.5.5). Catalysed by glutaminase: PPS_2043; carbamoyl-phosphate synthase large subunit: PPS_4569; carbamoyl-phosphate synthase small subunit: PPS_4570; glutamin-(asparagin-)ase: PPS_2020.
L-Glutamine => Carbamoyl phosphate. 2 ATP + L-Glutamine + HCO3- + H2O <=> 2 ADP + Orthophosphate + L-Glutamate + Carbamoyl phosphate (R00575, EC 6.3.5.5). Catalysed by carbamoyl-phosphate synthase large subunit: PPS_4569; carbamoyl-phosphate synthase small subunit: PPS_4570.
2-Oxoglutaramate => 2-Oxoglutarate. 2-Oxoglutaramate + H2O <=> 2-Oxoglutarate + Ammonia (R00269, EC 3.5.1.3). Catalysed by omega-amidase: PPS_0925.
L-Glutamine => D-Glucosamine 6-phosphate. L-Glutamine + D-Fructose 6-phosphate <=> L-Glutamate + D-Glucosamine 6-phosphate (R00768, EC 2.6.1.16). Catalysed by glutamine---fructose-6-phosphate transaminase (isomerizing): PPS_5269.
L-Glutamine => 5-Phosphoribosylamine. 5-Phosphoribosylamine + Diphosphate + L-Glutamate <=> L-Glutamine + 5-Phospho-alpha-D-ribose 1-diphosphate + H2O (R01072, EC 2.4.2.14). Catalysed by amidophosphoribosyltransferase: PPS_1587.
(S)-1-Pyrroline-5-carboxylate <=> L-Glutamate. (S)-1-Pyrroline-5-carboxylate + NAD+ + 2 H2O <=> L-Glutamate + NADH + H+ (R00707, EC 1.2.1.88). Catalysed by RHH-type transcriptional regulator, proline utilization regulon repressor / proline dehydrogenase / delta 1-pyrroline-5-carboxylate dehydrogenase: PPS_4791.
(S)-1-Pyrroline-5-carboxylate <=> L-Glutamate. (S)-1-Pyrroline-5-carboxylate + NADP+ + 2 H2O <=> L-Glutamate + NADPH + H+ (R00708, EC 1.2.1.88). Catalysed by RHH-type transcriptional regulator, proline utilization regulon repressor / proline dehydrogenase / delta 1-pyrroline-5-carboxylate dehydrogenase: PPS_4791.
L-Alanine <=> Pyruvate. L-Alanine + 2-Oxoglutarate <=> Pyruvate + L-Glutamate (R00258, EC 2.6.1.2). Catalysed by alanine-synthesizing transaminase: PPS_1509.
2-Oxosuccinamate => Oxaloacetate. 2-Oxosuccinamate + H2O <=> Oxaloacetate + Ammonia (R00348, EC 3.5.1.3). Catalysed by omega-amidase: PPS_0925.
L-Aspartate => Oxaloacetate. L-Aspartate + H2O + Oxygen <=> Oxaloacetate + Ammonia + Hydrogen peroxide (R00357, EC 1.4.3.16). Catalysed by L-aspartate oxidase: PPS_4224.
L-Asparagine => L-Aspartate. L-Asparagine + H2O <=> L-Aspartate + Ammonia (R00485, EC 3.5.1.1, 3.5.1.38). Catalysed by L-asparaginase: PPS_0492, PPS_4099; glutamin-(asparagin-)ase: PPS_2020.
L-Aspartate => Fumarate. L-Aspartate <=> Fumarate + Ammonia (R00490, EC 4.3.1.1). Catalysed by aspartate ammonia-lyase: PPS_5187.
L-Aspartate <=> L-Asparagine. ATP + L-Aspartate + L-Glutamine + H2O <=> AMP + Diphosphate + L-Asparagine + L-Glutamate (R00578, EC 6.3.5.4). Catalysed by asparagine synthase (glutamine-hydrolysing): PPS_1392.
L-Aspartate => N6-(1,2-Dicarboxyethyl)-AMP. GTP + IMP + L-Aspartate <=> GDP + Orthophosphate + N6-(1,2-Dicarboxyethyl)-AMP (R01135, EC 6.3.4.4). Catalysed by adenylosuccinate synthase: PPS_4732.
N6-(1,2-Dicarboxyethyl)-AMP => Fumarate. N6-(1,2-Dicarboxyethyl)-AMP <=> Fumarate + AMP (R01083, EC 4.3.2.2). Catalysed by adenylosuccinate lyase: PPS_3426.
L-Aspartate => N-Carbamoyl-L-aspartate. Carbamoyl phosphate + L-Aspartate <=> Orthophosphate + N-Carbamoyl-L-aspartate (R01397, EC 2.1.3.2). Catalysed by aspartate carbamoyltransferase catalytic subunit: PPS_4842.
L-Aspartate => N-(L-Arginino)succinate. ATP + L-Citrulline + L-Aspartate <=> AMP + Diphosphate + N-(L-Arginino)succinate (R01954, EC 6.3.4.5). Catalysed by argininosuccinate synthase: PPS_4167.
N-(L-Arginino)succinate => Fumarate. N-(L-Arginino)succinate <=> Fumarate + L-Arginine (R01086, EC 4.3.2.1). Catalysed by argininosuccinate lyase: PPS_0158.

## Compounds on the reference map, across all species
Ammonia; Pyruvate; L-Glutamate; 2-Oxoglutarate; Oxaloacetate; L-Alanine; Succinate; L-Aspartate; L-Glutamine; Fumarate; L-Asparagine; Citrate; Carbamoyl phosphate; Succinate semialdehyde; 4-Aminobutanoate; D-Glucosamine 6-phosphate; D-Aspartate; N-Carbamoyl-L-aspartate; 2-Oxoglutaramate; N-Acetyl-L-aspartate; 2-Oxosuccinamate; 5-Phosphoribosylamine; N-(L-Arginino)succinate; N6-(1,2-Dicarboxyethyl)-AMP; (S)-1-Pyrroline-5-carboxylate; N-Acetylaspartylglutamate; beta-Citryl-L-glutamate; N-Acetylaspartylglutamylglutamate

## Related pathways
Glycolysis / Gluconeogenesis; Citrate cycle (TCA cycle); Arginine biosynthesis; Purine metabolism; Pyrimidine metabolism; Glycine, serine and threonine metabolism; Monobactam biosynthesis; Lysine biosynthesis; Arginine and proline metabolism; Histidine metabolism; beta-Alanine metabolism; Cyanoamino acid metabolism; D-Amino acid metabolism; Glutathione metabolism; Amino sugar and nucleotide sugar metabolism; Pyruvate metabolism; Glyoxylate and dicarboxylate metabolism; Butanoate metabolism; C5-Branched dibasic acid metabolism; Nicotinate and nicotinamide metabolism; Pantothenate and CoA biosynthesis; Porphyrin metabolism; Nitrogen metabolism
